Purine metabolism in an organism or community that the file does not name
Subsystem of SRR9206296.asm1 (Gibbons-Lab/2021_microbiome_course_data), a genome-scale metabolic model of an organism or community that the file does not name. It holds 8 reactions and 5 genes.
The model file names no subsystems; reactions are grouped by the subsystem or pathway that their identifiers have in BiGG, VMH, KEGG or MetaCyc, so a group may be only a fragment of its pathway.

1. DGTP:pyruvate 2-O-phosphotransferase, cytosol, EC 2.7.1.40
   DGDP + H+ + Phosphoenolpyruvate -> DGTP + Pyruvate  (cytosol)
   Genes: k141_29_57

2. Allantoin transport in via proton symport
   Allantoin [extracellular space] + H+ [extracellular space] -> Allantoin [cytosol] + H+ [cytosol]

3. AP3S
   ADP + ATP + 4 H+ -> P1,P3-Bis(5-adenosyl) triphosphate + Diphosphate  (cytosol)
   Genes: k141_64_397

4. TPHAP
   H2O + P1,P3-Bis(5-adenosyl) triphosphate -> ADP + AMP + 5 H+  (cytosol)

5. Deoxyguanosine kinase, EC 2.7.1.113, 2.7.1.145, 2.7.1.74
   ATP + Deoxyguanosine -> ADP + DGMP + H+  (cytosol)
   Genes: k141_22_162 or k141_29_38

6. GDPDPKE
   ATP + GTP + 6 H+ -> AMP + PppGpp  (cytosol)
   Genes: k141_22_196

7. PPGPPDPE
   H2O + PppGpp -> GTP + 7 H+ + Diphosphate  (cytosol)
   Genes: k141_22_196

8. DATP:pyruvate O2-phosphotransferase Purine metabolism EC:2.7.1.40
   DADP + H+ + Phosphoenolpyruvate -> DATP + Pyruvate  (cytosol)
   Genes: k141_29_57

Genes: k141_29_57, k141_64_397, k141_22_162, k141_29_38, k141_22_196